Pyrimidine synthesis in an organism or community that the file does not name
Subsystem of BC07_30 (blhansen/GEM_method_review), a genome-scale metabolic model of an organism or community that the file does not name. It holds 3 reactions and 1 gene.
The model file names no subsystems; reactions are grouped by the subsystem or pathway that their identifiers have in BiGG, VMH, KEGG or MetaCyc, so a group may be only a fragment of its pathway.

1. RE0452 (RE0452M)
   dATP(4-) + dTMP(2-) <=> dADP(3-) + dTDP(3-)  (mitochondrion)

2. RE0453 (RE0453C)
   dATP(4-) + dTDP(3-) <=> dADP(3-) + dTTP(4-)  (cytoplasm)

3. RE2954 (RE2954C)
   dTDP(3-) + H+ + phosphoenolpyruvate <=> dTTP(4-) + pyruvate  (cytoplasm)
   Genes: HGNC:9021